A KEGG organism pathway
Organism: Proteiniclasticum sp. QWL-01 (Prokaryotes > Bacteria > Clostridia > Proteiniclasticum)
Derived from the reference map by orthology, which does not show that the pathway is active here.
Only part of this genome's gene assignments is listed here.

Reaction sequence 1:
1) D-Fructose 6-phosphate + D-Glyceraldehyde 3-phosphate <=> D-Erythrose 4-phosphate + D-Xylulose 5-phosphate (R01067, EC 2.2.1.1). Catalysed by transketolase: tkt (P6M73_06845).
2) D-Erythrose 4-phosphate + D-Fructose 6-phosphate <=> Sedoheptulose 7-phosphate + D-Glyceraldehyde 3-phosphate. Sedoheptulose 7-phosphate + D-Glyceraldehyde 3-phosphate <=> D-Erythrose 4-phosphate + D-Fructose 6-phosphate (R08575, EC 2.2.1.2). Catalysed by transaldolase: fsa (P6M73_10170).
3) Sedoheptulose 7-phosphate + D-Glyceraldehyde 3-phosphate <=> D-Ribose 5-phosphate + D-Xylulose 5-phosphate (R01641, EC 2.2.1.1). Catalysed by transketolase: tkt.
4) D-Xylulose 5-phosphate <=> D-Ribulose 5-phosphate. D-Ribulose 5-phosphate <=> D-Xylulose 5-phosphate (R01529, EC 5.1.3.1). Catalysed by ribulose-phosphate 3-epimerase: rpe (P6M73_07205).
5) D-Ribulose 5-phosphate <=> D-Ribose 5-phosphate. D-Ribose 5-phosphate <=> D-Ribulose 5-phosphate (R01056, EC 5.3.1.6). Catalysed by ribose 5-phosphate isomerase B: rpiB (P6M73_14260).

Reaction sequence 2:
1) Acetyl-CoA <=> Acetyl phosphate. Acetyl-CoA + Orthophosphate <=> CoA + Acetyl phosphate (R00230, EC 2.3.1.8). Catalysed by phosphate acetyltransferase: pta (P6M73_07265).
2) Acetyl phosphate <=> Acetate. ATP + Acetate <=> ADP + Acetyl phosphate (R00315, EC 2.7.2.1). Catalysed by acetate kinase: P6M73_07270.

Reaction sequence 3 (genes listed for only part of it):
1) CO2 + D-Ribulose 1,5-bisphosphate <=> 3-Phospho-D-glycerate. Reaction R00024.
2) 3-Phospho-D-glycerate <=> 3-Phospho-D-glyceroyl phosphate. ATP + 3-Phospho-D-glycerate <=> ADP + 3-Phospho-D-glyceroyl phosphate (R01512, EC 2.7.2.3). Catalysed by phosphoglycerate kinase: P6M73_05625.
3) 3-Phospho-D-glyceroyl phosphate <=> D-Glyceraldehyde 3-phosphate. D-Glyceraldehyde 3-phosphate + Orthophosphate + NAD+ <=> 3-Phospho-D-glyceroyl phosphate + NADH + H+ (R01061, EC 1.2.1.12, 1.2.1.59). Catalysed by glyceraldehyde 3-phosphate dehydrogenase (phosphorylating): gap (P6M73_05620); glyceraldehyde-3-phosphate dehydrogenase (NAD(P)+) (phosphorylating): gap (P6M73_14275). Alternatively: D-Glyceraldehyde 3-phosphate + Orthophosphate + NADP+ <=> 3-Phospho-D-glyceroyl phosphate + NADPH + H+ (R01063, EC 1.2.1.59). Catalysed by glyceraldehyde-3-phosphate dehydrogenase (NAD(P)+) (phosphorylating): gap.
4) D-Glyceraldehyde 3-phosphate <=> Glycerone phosphate (R01015, EC 5.3.1.1). Catalysed by triosephosphate isomerase (TIM): tpiA (P6M73_05630).
5) D-Glyceraldehyde 3-phosphate + Glycerone phosphate <=> D-Fructose 1,6-bisphosphate. D-Fructose 1,6-bisphosphate <=> Glycerone phosphate + D-Glyceraldehyde 3-phosphate (R01068, EC 4.1.2.13). Catalysed by fructose-bisphosphate aldolase, class I: P6M73_00775.
6) D-Fructose 1,6-bisphosphate <=> D-Fructose 6-phosphate. D-Fructose 1,6-bisphosphate + H2O <=> D-Fructose 6-phosphate + Orthophosphate (R00762, EC 3.1.3.11). Catalysed by fructose-1,6-bisphosphatase III: P6M73_00455.
7) D-Fructose 6-phosphate + D-Glyceraldehyde 3-phosphate <=> D-Erythrose 4-phosphate + D-Xylulose 5-phosphate. Reaction R01067 (tkt), as in step 1 of reaction sequence 1.
8) D-Erythrose 4-phosphate + Glycerone phosphate <=> Sedoheptulose 1,7-bisphosphate. Sedoheptulose 1,7-bisphosphate <=> Glycerone phosphate + D-Erythrose 4-phosphate (R01829, EC 4.1.2.13). Catalysed by fructose-bisphosphate aldolase, class I: P6M73_00775.
9) From the product of step 7: D-Erythrose 4-phosphate + D-Fructose 6-phosphate <=> Sedoheptulose 7-phosphate + D-Glyceraldehyde 3-phosphate. Reaction R08575 (fsa), as in step 2 of reaction sequence 1.
10) From the product of step 8: Sedoheptulose 1,7-bisphosphate <=> Sedoheptulose 7-phosphate. Reaction R01845.
11) Sedoheptulose 7-phosphate + D-Glyceraldehyde 3-phosphate <=> D-Ribose 5-phosphate + D-Xylulose 5-phosphate. Reaction R01641 (tkt), as in step 3 of reaction sequence 1.
12) D-Ribose 5-phosphate <=> D-Ribulose 5-phosphate. Reaction R01056 (rpiB), as in step 5 of reaction sequence 1.
13) From the product of step 11: D-Xylulose 5-phosphate <=> D-Ribulose 5-phosphate. Reaction R01529 (rpe), as in step 4 of reaction sequence 1.
14) D-Ribulose 5-phosphate <=> D-Ribulose 1,5-bisphosphate. Reaction R01523.

Reaction sequence 4 (genes listed for only part of it):
1) beta-D-Glucose 6-phosphate <=> D-Glucono-1,5-lactone 6-phosphate. Reaction R02736 or R10907.
2) D-Glucono-1,5-lactone 6-phosphate <=> 6-Phospho-D-gluconate. Reaction R02035.
3) 6-Phospho-D-gluconate <=> D-Ribulose 5-phosphate. Reaction R01528 or R10221.
4) D-Ribulose 5-phosphate <=> D-Xylulose 5-phosphate. Reaction R01529 (rpe), as in step 4 of reaction sequence 1.
5) From the product of step 3: D-Ribulose 5-phosphate <=> D-Ribose 5-phosphate. Reaction R01056 (rpiB), as in step 5 of reaction sequence 1.
6) D-Ribose 5-phosphate + D-Xylulose 5-phosphate <=> Sedoheptulose 7-phosphate + D-Glyceraldehyde 3-phosphate. Reaction R01641 (tkt), as in step 3 of reaction sequence 1.
7) Sedoheptulose 7-phosphate + D-Glyceraldehyde 3-phosphate <=> D-Erythrose 4-phosphate + D-Fructose 6-phosphate. Reaction R08575 (fsa), as in step 2 of reaction sequence 1.
8) D-Erythrose 4-phosphate + D-Xylulose 5-phosphate <=> D-Fructose 6-phosphate + D-Glyceraldehyde 3-phosphate. Reaction R01067 (tkt), as in step 1 of reaction sequence 1.
9) D-Fructose 6-phosphate <=> alpha-D-Glucose 6-phosphate. alpha-D-Glucose 6-phosphate <=> D-Fructose 6-phosphate (R13199, EC 5.3.1.9). Catalysed by glucose-6-phosphate isomerase: P6M73_12650.
10) alpha-D-Glucose 6-phosphate <=> beta-D-Glucose 6-phosphate (R02739, EC 5.3.1.9). Catalysed by glucose-6-phosphate isomerase: P6M73_12650.

Further reactions:
Acetyl-CoA <=> Malonyl-CoA. ATP + Acetyl-CoA + HCO3- <=> ADP + Orthophosphate + Malonyl-CoA (R00742, EC 6.4.1.2). Catalysed by acetyl-CoA carboxylase, biotin carboxylase subunit: P6M73_09095; acetyl-CoA carboxylase carboxyl transferase subunit alpha: P6M73_09105; acetyl-CoA carboxylase carboxyl transferase subunit beta: accD (P6M73_09100); acetyl-CoA carboxylase biotin carboxyl carrier protein: P6M73_09085.
Fumarate <=> (S)-Malate. (S)-Malate <=> Fumarate + H2O (R01082, EC 4.2.1.2). Catalysed by fumarate hydratase subunit alpha: P6M73_02465; fumarate hydratase subunit beta: P6M73_02470.
Acetoacetyl-CoA <=> Acetyl-CoA. 2 Acetyl-CoA <=> CoA + Acetoacetyl-CoA (R00238, EC 2.3.1.9). Catalysed by acetyl-CoA C-acetyltransferase: P6M73_04555.
Acetyl-CoA <=> Pyruvate. 2 Reduced ferredoxin + Acetyl-CoA + CO2 + 2 H+ <=> 2 Oxidized ferredoxin + Pyruvate + CoA (R01196, EC 1.2.7.1, 1.2.7.11). Catalysed by 2-oxoglutarate/2-oxoacid ferredoxin oxidoreductase subunit alpha: P6M73_02600; 2-oxoglutarate/2-oxoacid ferredoxin oxidoreductase subunit beta: P6M73_02605; pyruvate-ferredoxin/flavodoxin oxidoreductase: nifJ (P6M73_10175).
Acetyl-CoA <=> Pyruvate. Pyruvate + CoA + Oxidized flavodoxin <=> Acetyl-CoA + CO2 + Reduced flavodoxin (R10866, EC 1.2.8.1). Catalysed by pyruvate-ferredoxin/flavodoxin oxidoreductase: nifJ.
Pyruvate <=> Phosphoenolpyruvate. ATP + Pyruvate + H2O <=> AMP + Phosphoenolpyruvate + Orthophosphate (R00199, EC 2.7.9.2). Catalysed by pyruvate, water dikinase: ppsA (P6M73_10560), P6M73_14555, P6M73_14575.
Pyruvate <=> Phosphoenolpyruvate. ATP + Pyruvate + Orthophosphate <=> AMP + Phosphoenolpyruvate + Diphosphate (R00206, EC 2.7.9.1). Catalysed by pyruvate, orthophosphate dikinase: ppdK (P6M73_06730).
Succinyl-CoA <=> 2-Oxoglutarate. 2 Reduced ferredoxin + Succinyl-CoA + CO2 + 2 H+ <=> 2 Oxidized ferredoxin + 2-Oxoglutarate + CoA (R01197, EC 1.2.7.11, 1.2.7.3). Catalysed by 2-oxoglutarate/2-oxoacid ferredoxin oxidoreductase subunit alpha: P6M73_02600; 2-oxoglutarate/2-oxoacid ferredoxin oxidoreductase subunit beta: P6M73_02605.
2-Oxoglutarate <=> L-Glutamate. L-Glutamate + NADP+ + H2O <=> 2-Oxoglutarate + Ammonia + NADPH + H+ (R00248, EC 1.4.1.13, 1.4.1.4). Catalysed by glutamate dehydrogenase (NADP+): gdhA (P6M73_08935); glutamate synthase (NADPH) small chain: gltA (P6M73_13635).
L-Glutamate <=> L-threo-3-Methylaspartate. L-threo-3-Methylaspartate <=> L-Glutamate (R00262, EC 5.4.99.1). Catalysed by methylaspartate mutase sigma subunit: glmS (P6M73_02445); methylaspartate mutase epsilon subunit: P6M73_02455.
L-threo-3-Methylaspartate <=> Mesaconate. L-threo-3-Methylaspartate <=> Mesaconate + Ammonia (R03696, EC 4.3.1.2). Catalysed by methylaspartate ammonia-lyase: P6M73_02460.
Glycine <=> L-Serine. 5,10-Methylenetetrahydrofolate + Glycine + H2O <=> Tetrahydrofolate + L-Serine (R00945, EC 2.1.2.1). Catalysed by glycine hydroxymethyltransferase: glyA (P6M73_07740).
2-Phospho-D-glycerate <=> Phosphoenolpyruvate. 2-Phospho-D-glycerate <=> Phosphoenolpyruvate + H2O (R00658, EC 4.2.1.11). Catalysed by enolase 1/2/3: eno (P6M73_05640).
(3S)-3-Hydroxyadipyl-CoA <=> 3-Oxoadipyl-CoA. (3S)-3-Hydroxyadipyl-CoA + NAD+ <=> 3-Oxoadipyl-CoA + NADH + H+ (R06941, EC 1.1.1.157). Catalysed by 3-hydroxybutyryl-CoA dehydrogenase: P6M73_04295, P6M73_04590.
Formate + Tetrahydrofolate <=> 10-Formyltetrahydrofolate. Tetrahydrofolate + Formate + ATP <=> ADP + Orthophosphate + 10-Formyltetrahydrofolate (R00943, EC 6.3.4.3). Catalysed by formate--tetrahydrofolate ligase: P6M73_14165.
(2R)-O-Phospho-3-sulfolactate <=> (2R)-3-Sulfolactate. (2R)-O-Phospho-3-sulfolactate + H2O <=> (2R)-3-Sulfolactate + Orthophosphate (R05789, EC 3.1.3.71). Catalysed by 2-phosphosulfolactate phosphatase: P6M73_15180.
4-Phospho-L-aspartate <=> L-Aspartate 4-semialdehyde. L-Aspartate 4-semialdehyde + Orthophosphate + NADP+ <=> 4-Phospho-L-aspartate + NADPH + H+ (R02291, EC 1.2.1.11). Catalysed by aspartate-semialdehyde dehydrogenase: P6M73_03845.
D-Fructose 6-phosphate <=> D-Fructose 1,6-bisphosphate. ATP + D-Fructose 6-phosphate <=> ADP + D-Fructose 1,6-bisphosphate (R00756, EC 2.7.1.11). Catalysed by 6-phosphofructokinase 1: pfkA (P6M73_04055); ATP-dependent phosphofructokinase / diphosphate-dependent phosphofructokinase: P6M73_05575, P6M73_14045.
Oxaloacetate <=> Phosphoenolpyruvate. ATP + Oxaloacetate <=> ADP + Phosphoenolpyruvate + CO2 (R00341, EC 4.1.1.49). Catalysed by phosphoenolpyruvate carboxykinase (ATP): pckA (P6M73_15890).
Acetaldehyde <=> Acetate. Acetaldehyde + NAD+ + H2O <=> Acetate + NADH + H+ (R00710, EC 1.2.1.3). Catalysed by aldehyde dehydrogenase (NAD+): P6M73_10100.
Pyruvate <=> Phosphoenolpyruvate. ATP + Pyruvate <=> ADP + Phosphoenolpyruvate (R00200, EC 2.7.1.40). Catalysed by pyruvate kinase: pyk (P6M73_04060).
Pyruvate <=> Acetyl-CoA. Pyruvate + CoA + NAD+ <=> Acetyl-CoA + CO2 + NADH + H+ (R00209, EC 1.2.1.104). Catalysed by dihydrolipoyl dehydrogenase: lpdA (P6M73_11645).
(S)-3-Hydroxybutanoyl-CoA <=> Acetoacetyl-CoA. (S)-3-Hydroxybutanoyl-CoA + NADP+ <=> Acetoacetyl-CoA + NADPH + H+ (R01976, EC 1.1.1.157). Catalysed by 3-hydroxybutyryl-CoA dehydrogenase: P6M73_04295, P6M73_04590.
L-Glutamate <=> L-Glutamine. 2 L-Glutamate + NADP+ <=> L-Glutamine + 2-Oxoglutarate + NADPH + H+ (R00114, EC 1.4.1.13). Catalysed by glutamate synthase (NADPH) small chain: gltA.
2-Oxoglutarate <=> Succinyl-CoA. 2-Oxoglutarate + CoA + NAD+ <=> Succinyl-CoA + CO2 + NADH + H+ (R08549, EC 1.2.1.105). Catalysed by dihydrolipoyl dehydrogenase: lpdA.
L-Glutamate <=> L-Glutamyl-tRNA(Glu). tRNA(Glu) + L-Glutamate + ATP <=> L-Glutamyl-tRNA(Glu) + Diphosphate + AMP (R05578, EC 6.1.1.17). Catalysed by glutamyl-tRNA synthetase: gltX (P6M73_09660).
D-Glyceraldehyde 3-phosphate <=> 3-Phospho-D-glycerate. D-Glyceraldehyde 3-phosphate + NADP+ + H2O <=> 3-Phospho-D-glycerate + NADPH + H+ (R01058, EC 1.2.1.9). Catalysed by glyceraldehyde-3-phosphate dehydrogenase (NADP+): P6M73_01255.
D-Fructose 6-phosphate <=> D-Fructose 1,6-bisphosphate. Diphosphate + D-Fructose 6-phosphate <=> Orthophosphate + D-Fructose 1,6-bisphosphate (R00764, EC 2.7.1.90). Catalysed by ATP-dependent phosphofructokinase / diphosphate-dependent phosphofructokinase: P6M73_05575, P6M73_14045.
L-Serine <=> O-Acetyl-L-serine. L-Serine + Acetyl-CoA <=> O-Acetyl-L-serine + CoA (R00586, EC 2.3.1.30). Catalysed by serine O-acetyltransferase: cysE (P6M73_02550).
Hydrogen sulfide + O-Acetyl-L-serine <=> Acetate + L-Cysteine. O-Acetyl-L-serine + Hydrogen sulfide <=> L-Cysteine + Acetate (R00897, EC 2.5.1.47). Catalysed by cysteine synthase: cysK (P6M73_02545).
L-Serine <=> 5,10-Methylenetetrahydromethanopterin. L-Serine + 5,6,7,8-Tetrahydromethanopterin <=> 5,10-Methylenetetrahydromethanopterin + Glycine + H2O (R09099, EC 2.1.2.1). Catalysed by glycine hydroxymethyltransferase: glyA.
2-Phospho-D-glycerate <=> 3-Phospho-D-glycerate (R01518, EC 5.4.2.11, 5.4.2.12). Catalysed by 2,3-bisphosphoglycerate-dependent phosphoglycerate mutase: P6M73_14890; 2,3-bisphosphoglycerate-independent phosphoglycerate mutase: gpmI (P6M73_05635); 2,3-bisphosphoglycerate-independent phosphoglycerate mutase: apgM (P6M73_02165).
alpha-D-Glucose 6-phosphate <=> beta-D-Fructose 6-phosphate (R02740, EC 5.3.1.9). Catalysed by glucose-6-phosphate isomerase: P6M73_12650.
L-Aspartate 4-semialdehyde <=> (2S,4S)-4-Hydroxy-2,3,4,5-tetrahydrodipicolinate. L-Aspartate 4-semialdehyde + Pyruvate <=> (2S,4S)-4-Hydroxy-2,3,4,5-tetrahydrodipicolinate + H2O (R10147, EC 4.3.3.7). Catalysed by 4-hydroxy-tetrahydrodipicolinate synthase: dapA (P6M73_03840).
Xanthine <=> Urate. Xanthine + NAD+ + H2O <=> Urate + NADH + H+ (R02103, EC 1.17.1.4). Catalysed by xanthine dehydrogenase molybdenum-binding subunit: xdhA (P6M73_16255).
Allantoate <=> (S)-Ureidoglycine. Allantoate + H2O <=> (S)-Ureidoglycine + Ammonia + CO2 (R02423, EC 3.5.3.9). Catalysed by allantoate deiminase: P6M73_08565.
Thiosulfate <=> Sulfite. Thiosulfate + Cyanide ion <=> Sulfite + Thiocyanate (R01931, EC 2.8.1.1). Catalysed by thiosulfate/3-mercaptopyruvate sulfurtransferase: P6M73_09820.
Carbamoyl phosphate <=> Ammonia + CO2. ATP + Ammonia + HCO3- <=> ADP + Carbamoyl phosphate + H2O (R00150, EC 2.7.2.2). Catalysed by carbamate kinase: arcC (P6M73_16085).
D-Fructose 1-phosphate <=> Glycerone phosphate. D-Fructose 1-phosphate <=> Glycerone phosphate + D-Glyceraldehyde (R02568, EC 4.1.2.13). Catalysed by fructose-bisphosphate aldolase, class I: P6M73_00775.
beta-D-Glucose <=> beta-D-Glucose 6-phosphate. ATP + beta-D-Glucose <=> ADP + beta-D-Glucose 6-phosphate (R01600, EC 2.7.1.2). Catalysed by glucokinase: P6M73_13865.
alpha-D-Glucose <=> alpha-D-Glucose 6-phosphate. ATP + alpha-D-Glucose <=> ADP + alpha-D-Glucose 6-phosphate (R01786, EC 2.7.1.2). Catalysed by glucokinase: P6M73_13865.
D-Glucose 1-phosphate <=> alpha-D-Glucose 6-phosphate (R00959, EC 5.4.2.2). Catalysed by phosphoglucomutase: P6M73_09330.
Butanoyl-CoA <=> Crotonoyl-CoA. Butanoyl-CoA + NAD+ <=> Crotonoyl-CoA + NADH + H+ (R01171, EC 1.3.1.44). Catalysed by enoyl-[acyl-carrier protein] reductase / trans-2-enoyl-CoA reductase (NAD+): fabV (P6M73_05665).
Butanoyl-CoA <=> Crotonoyl-CoA. Butanoyl-CoA + FAD <=> FADH2 + Crotonoyl-CoA (R01175, EC 1.3.8.1). Catalysed by butyryl-CoA dehydrogenase: P6M73_04560.
Benzoyl phosphate <=> Benzoate. Benzoyl phosphate + H2O <=> Benzoate + Orthophosphate (R01421, EC 3.6.1.7). Catalysed by acylphosphatase: P6M73_06280.
L-Homoserine <=> O-Phospho-L-homoserine. ATP + L-Homoserine <=> ADP + O-Phospho-L-homoserine (R01771, EC 2.7.1.39). Catalysed by homoserine kinase: P6M73_14725.
O-Phospho-L-homoserine <=> L-Threonine. O-Phospho-L-homoserine + H2O <=> L-Threonine + Orthophosphate (R01466, EC 4.2.3.1). Catalysed by threonine synthase: thrC (P6M73_14730).
L-Threonine <=> Glycine. L-Threonine <=> Glycine + Acetaldehyde (R00751, EC 4.1.2.48). Catalysed by threonine aldolase: ltaE (P6M73_01115).
LL-2,6-Diaminoheptanedioate <=> meso-2,6-Diaminoheptanedioate (R02735, EC 5.1.1.7). Catalysed by diaminopimelate epimerase: dapF (P6M73_03850).
meso-2,6-Diaminoheptanedioate <=> L-Lysine. meso-2,6-Diaminoheptanedioate <=> L-Lysine + CO2 (R00451, EC 4.1.1.20). Catalysed by diaminopimelate decarboxylase: lysA (P6M73_03860).
L-Fuculose 1-phosphate <=> (S)-Lactaldehyde + Glycerone phosphate. L-Fuculose 1-phosphate <=> Glycerone phosphate + (S)-Lactaldehyde (R02262, EC 4.1.2.17). Catalysed by L-fuculose-phosphate aldolase: P6M73_14230.
D-Allose <=> D-Allose 6-phosphate. ATP + D-Allose <=> ADP + D-Allose 6-phosphate (R03576, EC 2.7.1.55). Catalysed by allose kinase: alsK (P6M73_07960).
D-Allose 6-phosphate <=> D-Allulose 6-phosphate (R09030, EC 5.3.1.6). Catalysed by ribose 5-phosphate isomerase B: rpiB.
D-Allulose 6-phosphate <=> D-Fructose 6-phosphate (R09031, EC 5.1.3.-). Catalysed by D-allulose-6-phosphate 3-epimerase: alsE (P6M73_07955).
O-Phospho-L-serine <=> 3-Phosphonooxypyruvate. O-Phospho-L-serine + 2-Oxoglutarate <=> 3-Phosphonooxypyruvate + L-Glutamate (R04173, EC 2.6.1.52). Catalysed by phosphoserine aminotransferase: serC (P6M73_01200).
2,3,4,5-Tetrahydrodipicolinate <=> (2S,4S)-4-Hydroxy-2,3,4,5-tetrahydrodipicolinate. 2,3,4,5-Tetrahydrodipicolinate + NAD+ + H2O <=> (2S,4S)-4-Hydroxy-2,3,4,5-tetrahydrodipicolinate + NADH + H+ (R04198, EC 1.17.1.8). Catalysed by 4-hydroxy-tetrahydrodipicolinate reductase: dapB (P6M73_03835).
2,3,4,5-Tetrahydrodipicolinate <=> (2S,4S)-4-Hydroxy-2,3,4,5-tetrahydrodipicolinate. 2,3,4,5-Tetrahydrodipicolinate + NADP+ + H2O <=> (2S,4S)-4-Hydroxy-2,3,4,5-tetrahydrodipicolinate + NADPH + H+ (R04199, EC 1.17.1.8). Catalysed by 4-hydroxy-tetrahydrodipicolinate reductase: dapB.
2,3,4,5-Tetrahydrodipicolinate <=> N-Succinyl-2-L-amino-6-oxoheptanedioate. Succinyl-CoA + 2,3,4,5-Tetrahydrodipicolinate + H2O <=> CoA + N-Succinyl-2-L-amino-6-oxoheptanedioate (R04365, EC 2.3.1.117). Catalysed by 2,3,4,5-tetrahydropyridine-2,6-dicarboxylate N-succinyltransferase: dapD (P6M73_03830).
Chloroacetaldehyde <=> Chloroacetic acid. Chloroacetaldehyde + NAD+ + H2O <=> Chloroacetic acid + NADH + H+ (R05286, EC 1.2.1.3). Catalysed by aldehyde dehydrogenase (NAD+): P6M73_10100.
trans-3-Chloroallyl aldehyde <=> trans-3-Chloroacrylic acid. trans-3-Chloroallyl aldehyde + H2O <=> trans-3-Chloroacrylic acid + 2 H+ (R05237, EC 1.2.1.3). Catalysed by aldehyde dehydrogenase (NAD+): P6M73_10100.
cis-3-Chloroallyl aldehyde <=> cis-3-Chloroacrylic acid. cis-3-Chloroallyl aldehyde + H2O <=> cis-3-Chloroacrylic acid + 2 H+ (R05238, EC 1.2.1.3). Catalysed by aldehyde dehydrogenase (NAD+): P6M73_10100.
3-Hydroxy-5-oxohexanoate <=> 3-Hydroxy-5-oxohexanoyl-CoA. 3-Hydroxy-5-oxohexanoate + Acetyl-CoA <=> 3-Hydroxy-5-oxohexanoyl-CoA + Acetate (R07832, EC 2.8.3.8). Catalysed by acetate CoA/acetoacetate CoA-transferase alpha subunit: P6M73_04575; acetate CoA/acetoacetate CoA-transferase beta subunit: P6M73_04580.

Name of this pathway: Microbial metabolism in diverse environments - Proteiniclasticum sp. QWL-01
KEGG pathway proq01120
Class: Pathway map

Modules complete in this genome:
Pentose phosphate pathway, non-oxidative phase, fructose-6P => ribose-5P (M00007)
Phosphate acetyltransferase-acetate kinase pathway, acetyl-CoA => acetate (M00579)
